Model Exported from COBRA Toolbox (hongzhonglu/yeast_GEM_multi_omics_analysis): Vitamin b6 metabolism
Organism: Saccharomyces cerevisiae S288C
8 reactions and 3 genes.

- 4-(phosphonooxy)-L-threonine + H2O => 4-hydroxy-L-threonine + phosphate in the cytoplasm. 4-hydroxy-L-threonine synthase, encoded by THR4.
- oxygen + pyridoxine 5'-phosphate => hydrogen peroxide + pyridoxal 5'-phosphate in the cytoplasm. pyridoxine 5'-phosphate oxidase, encoded by PDX3. rxnDirection curated (PR #227)
- oxygen + pyridoxine => hydrogen peroxide + pyridoxal in the cytoplasm. pyridoxine oxidase, encoded by PDX3.
- ammonium + 2 H2O + 0.5 oxygen + pyridoxal => 2 hydrogen peroxide + pyridoxamine in the cytoplasm. pyridoxal oxidase, encoded by PDX3.
- ATP + pyridoxamine => ADP + H+ + pyridoxamine 5'-phosphate in the cytoplasm. pyridoxamine kinase, encoded by BUD17.
- H2O + oxygen + pyridoxamine 5'-phosphate => ammonium + hydrogen peroxide + pyridoxal 5'-phosphate in the cytoplasm. pyridoxamine 5'-phosphate oxidase, encoded by PDX3.
- H2O + pyridoxamine 5'-phosphate => phosphate + pyridoxamine in the cytoplasm. pyridoxamine phosphatase, no gene assigned.
- ATP + pyridoxal => ADP + H+ + pyridoxal 5'-phosphate in the cytoplasm. pyridoxal kinase, encoded by BUD17.

Genes: THR4, PDX3, BUD17